De Novo Triacylglycerol Biosynthesis TG(21:0/i-12:0/i-20:0) (SMP0109690, PW110733)

Organism: Bos taurus
Category: Metabolic

Summary:
A triglyceride (TG, triacylglycerol, TAG, or triacylglyceride) is an ester derived from glycerol and three fatty acids. Triglycerides are the main constituents of body fat in humans and other animals, as well as vegetable fat. They are also present in the blood to enable the bidirectional transference of adipose fat and blood glucose from the liver, and are a major component of human skin oils (Wikipedia). De novo biosynthesis of triglycerides is also known as the phosphatidic acid pathway, and it is mainly associated with the liver and adipose tissue. All membrane-localized enzymes are coloured dark green in the image. First, dihydroxyacetone phosphate (or glycerone phosphate) from glycolysis is used by the cytosolic enzyme glycerol-3-phosphate dehydrogenase [NAD(+)] to synthesize sn-glycerol 3-phosphate. Second, the mitochondrial outer membrane enzyme glycerol-3-phosphate acyltransferase esterifies an acyl-group to the sn-1 position of sn-glycerol 3-phosphate to form 1-acyl-sn-glycerol 3-phosphate (lysophosphatidic acid or LPA). The next three steps are localized to the endoplasmic reticulum membrane. The enzyme 1-acyl-sn-glycerol-3-phosphate acyltransferase converts LPA into phosphatidic acid (1,2-diacyl-sn-glycerol 3-phosphate) by esterifying an acyl-group to the sn-2 position of the glycerol backbone. Next, magnesium-dependent phosphatidate phosphatase catalyzes the conversion of phosphatidic acid into diacylglycerol. Last, the enzyme diacylglycerol O-acyltransferase synthesizes triacylglycerol from diacylglycerol and a fatty acyl-CoA.

Reactions and transport:
1. NADH + Dihydroxyacetone phosphate + Hydrogen Ion => NAD + Glycerol 3-phosphate; catalyst: Glycerol-3-phosphate dehydrogenase [NAD(+)], cytoplasmic (GPD1)
2. Heneicosanoyl-CoA + Glycerol 3-phosphate => Coenzyme A + LPA(21:0/0:0); catalyst: Dihydroxyacetone phosphate acyltransferase (GNPAT)
3. Transport: LPA(21:0/0:0) [Mitochondrial Outer Membrane] => LPA(21:0/0:0) [Endoplasmic Reticulum Membrane]
4. LPA(21:0/0:0) + Isododecanoyl-CoA => Coenzyme A + PA(21:0/i-12:0); catalyst: 1-acyl-sn-glycerol-3-phosphate acyltransferase alpha (AGPAT1)
5. PA(21:0/i-12:0) + Water => Phosphate + DG(21:0/i-12:0/0:0); catalyst: Lipin 1 (LPIN1)
6. Isoeicosanoyl-CoA + DG(21:0/i-12:0/0:0) => Coenzyme A + TG(21:0/i-12:0/i-20:0); catalyst: Diacylglycerol O-acyltransferase 1 (DGAT1)

Linked pathways:
Glycolysis via Dihydroxyacetone phosphate

Proteins:
Glycerol-3-phosphate dehydrogenase [NAD(+)], cytoplasmic (GPD1, Q5EA88); Dihydroxyacetone phosphate acyltransferase (GNPAT, A4IF87); Lipin 1 (LPIN1, E1BPE8); Diacylglycerol O-acyltransferase 1 (DGAT1, Q8MK44); 1-acyl-sn-glycerol-3-phosphate acyltransferase alpha (AGPAT1, Q95JH2)

Metabolites:
Coenzyme A; DG(21:0/i-12:0/0:0); Dihydroxyacetone phosphate; Glycerol 3-phosphate; Heneicosanoyl-CoA; Hydrogen Ion; Isododecanoyl-CoA; Isoeicosanoyl-CoA; LPA(21:0/0:0); NAD; NADH; PA(21:0/i-12:0); Phosphate; TG(21:0/i-12:0/i-20:0); Water